One subsystem of AGORA 1.03 Clostridium botulinum A str. ATCC 3502, a genome-scale metabolic model of Clostridium botulinum A str. ATCC 3502: 12 reactions and 19 genes.

reaction | equation | compartment | EC | gene rule | PMID
Adenosine Deaminase | Adenosine + H2O + H+ → Inosine + Ammonium | cytosol | 3.5.4.4 | g.1398.peg.3211 | -
Purine-Nucleoside Phosphorylase (Inosine) | Inosine + phosphate ⇌ Hypoxanthine + alpha-D-Ribose 1-phosphate | cytosol | 2.4.2.1, 2.4.2.15 | g.1398.peg.181 | -
Purine-Nucleoside Phosphorylase (Deoxyinosine) | Deoxyinosine + phosphate ⇌ 2-Deoxy-D-ribose 1-phosphate + Hypoxanthine | cytosol | 2.4.2.1, 2.4.2.4 | g.1398.peg.181 | -
Purine-Nucleoside Phosphorylase (Deoxyadenosine) | 2-deoxyadenosine + phosphate ⇌ 2-Deoxy-D-ribose 1-phosphate + Adenine | cytosol | 2.4.2.1 | g.1398.peg.181 | -
Purine-Nucleoside Phosphorylase (Deoxyguanosine) | Deoxyguanosine + phosphate ⇌ 2-Deoxy-D-ribose 1-phosphate + Guanine | cytosol | 2.4.2.1, 2.4.2.4 | g.1398.peg.181 | -
Guanine Deaminase | Guanine + H2O + H+ → Ammonium + Xanthine | cytosol | 3.5.4.3 | g.1398.peg.676 or g.1398.peg.3211 | -
xanthine phosphoribosyltransferase | 5-Phospho-alpha-D-ribose 1-diphosphate + Xanthine → Diphosphate + Xanthosine 5-phosphate | cytosol | 2.4.2.22, 2.4.2.8 | (g.1398.peg.2136 or g.1398.peg.2262) or (g.1398.peg.2564 or g.1398.peg.691) | -
Xanthine:NAD+ Oxidoreductase | H2O + NAD+ + Xanthine → H+ + NADH + Urate | cytosol | - | (g.1398.peg.2232 or g.1398.peg.2601 or g.1398.peg.436 or g.1398.peg.1852) and (g.1398.peg.1815 or g.1398.peg.2910 or g.1398.peg.323) and (g.1398.peg.452 or g.1398.peg.1252 or g.1398.peg.2697) | -
Purine-Nucleoside Phosphorylase (Guanosine) | Guanosine + phosphate ⇌ Guanine + alpha-D-Ribose 1-phosphate | cytosol | 2.4.2.1, 2.4.2.15 | g.1398.peg.181 | -
adenosine hydrolase | Adenosine + H2O → Adenine + D-ribose | cytosol | 3.2.2.1, 3.2.2.7, 3.2.2.8 | g.1398.peg.1505 | -
5-Nucleotidase (IMP) | H2O + IMP → Inosine + phosphate | cytosol | 3.1.3.5, 3.1.3.99 | - | -
Ureidoglycine aminohydrolase | H2O + Ureidoglycine ⇌ Ammonium + (-)-Ureidoglycolate | cytosol | - | g.1398.peg.3525 | -

Genes: g.1398.peg.3211, g.1398.peg.1505, g.1398.peg.676, g.1398.peg.181, g.1398.peg.3525, g.1398.peg.2136, g.1398.peg.2262, g.1398.peg.2564, g.1398.peg.691, g.1398.peg.2232, g.1398.peg.2601, g.1398.peg.436, g.1398.peg.1852, g.1398.peg.1815, g.1398.peg.2910, g.1398.peg.323, g.1398.peg.452, g.1398.peg.1252, g.1398.peg.2697

Subsystem: Purine catabolism